Cytoskeleton in muscle cells - Verrucosispora sp. TAA-831
KEGG pathway vet04820
Organism: Verrucosispora sp. TAA-831 (Prokaryotes > Bacteria > Actinomycetota > Micromonospora)
Genes are placed on KEGG's reference pathway by orthology. The organism may not use every step.
Only part of this genome's gene assignments is listed here.
Class: Cellular Processes > Cell motility

[Genes]
eno (ACQVFL_04425): enolase 1/2/3 [K01689; EC 4.2.1.11]
